A KEGG organism pathway
Organism: Rhodococcus sp. PD04 (Prokaryotes > Bacteria > Actinomycetota > Rhodococcus)
Derived from the reference map by orthology, which does not show that the pathway is active here.
Only part of this genome's gene assignments is listed here.

[Reaction sequence 1]
1) Nitrate => Nitrite. Nitrite + Acceptor + H2O <=> Nitrate + Reduced acceptor (R00798, EC 1.7.99.-). Catalysed by nitrate reductase / nitrite oxidoreductase, alpha subunit: U9J23_09895; nitrate reductase / nitrite oxidoreductase, beta subunit: narH (U9J23_09900); nitrate reductase gamma subunit: narI (U9J23_09910). Alternatively: Nitrate + Hydroquinone <=> Nitrite + Quinone + H2O (R09497, EC 1.7.5.1). Catalysed by nitrate reductase / nitrite oxidoreductase, alpha subunit: U9J23_09895; nitrate reductase / nitrite oxidoreductase, beta subunit: narH; nitrate reductase gamma subunit: narI.
2) Nitrite => Ammonia. Ammonia + 3 NAD+ + 2 H2O <=> Nitrite + 3 NADH + 3 H+ (R00787, EC 1.7.1.15). Catalysed by nitrite reductase (NADH) large subunit: nirB (U9J23_16130); nitrite reductase (NADH) small subunit: nirD (U9J23_16125).

[Further reactions]
Ammonia => L-Glutamine. ATP + L-Glutamate + Ammonia <=> ADP + Orthophosphate + L-Glutamine (R00253, EC 6.3.1.2). Catalysed by glutamine synthetase: glnT (U9J23_09245), glnA (U9J23_14750), U9J23_14775.
L-Glutamate <=> Ammonia. L-Glutamate + NAD+ + H2O <=> 2-Oxoglutarate + Ammonia + NADH + H+ (R00243, EC 1.4.1.2, 1.4.1.3). Catalysed by glutamate dehydrogenase (NAD(P)+): U9J23_07435; glutamate dehydrogenase: U9J23_09015.
L-Glutamate <=> Ammonia. L-Glutamate + NADP+ + H2O <=> 2-Oxoglutarate + Ammonia + NADPH + H+ (R00248, EC 1.4.1.13, 1.4.1.3, 1.4.1.4). Catalysed by glutamate dehydrogenase (NAD(P)+): U9J23_07435; glutamate dehydrogenase (NADP+): gdhA (U9J23_08875); glutamate synthase (NADPH) large chain: gltB (U9J23_00335), U9J23_08045; glutamate synthase (NADPH) small chain: U9J23_00340.
L-Glutamine => L-Glutamate. 2 L-Glutamate + NADP+ <=> L-Glutamine + 2-Oxoglutarate + NADPH + H+ (R00114, EC 1.4.1.13). Catalysed by glutamate synthase (NADPH) large chain: gltB, U9J23_08045; glutamate synthase (NADPH) small chain: U9J23_00340.
CO2 => HCO3-. HCO3- + H+ <=> CO2 + H2O (R10092, EC 4.2.1.1). Catalysed by carbonic anhydrase: U9J23_02505, U9J23_08025.
2-Nitropropane => Nitrite. Ethylnitronate + Oxygen + Reduced FMN <=> Acetaldehyde + Nitrite + FMN + H2O (R00025, EC 1.13.12.16). Catalysed by nitronate monooxygenase: U9J23_11920, U9J23_15230.
Formamide => Ammonia + Formate. Formamide + H2O <=> Formate + Ammonia (R00524, EC 3.5.1.49). Catalysed by formamidase: fmdA (U9J23_06075).

This pathway is Nitrogen metabolism - Rhodococcus sp. PD04.
KEGG pathway rhpd00910
Class: Metabolism > Energy metabolism

[Modules complete in this genome]
Dissimilatory nitrate reduction, nitrate => ammonia (M00530)
